One subsystem of eciSM966 (ecModels, model), a genome-scale metabolic model of an organism that the file does not name: 26 reactions and 16 genes.

1. 1-(5-phospho-D-ribosyl)-ATP:diphosphate phospho-alpha-D-ribosyl-transferase (No1)
   ATP + PRPP + 0.00010288 prot_W0T9R9 → 5-phosphoribosyl-ATP + diphosphate  (cytoplasm)
   Genes: HIS1 [KLMA_40338]

2. Phosphoribosyl-ATP pyrophosphohydrolase (No1)
   5-phosphoribosyl-ATP + H2O + 7.9365e-06 prot_W0T294 → 1-(5-phosphoribosyl)-5-AMP + diphosphate + H+  (cytoplasm)
   Genes: HIS4 [KLMA_10065]

3. 1-(5-phospho-D-ribosyl)-AMP 1,6-hydrolase (No1)
   1-(5-phosphoribosyl)-5-AMP + H2O + 7.9365e-06 prot_W0T294 → 1-(5-phospho-D-ribosyl)-5-[(5-phospho-D-ribosylamino)methylideneamino]imidazole-4-carboxamide  (cytoplasm)
   Genes: HIS4 [KLMA_10065]

4. N-(5'-Phospho-D-ribosylformimino)-5-amino-1- (5''-phospho-D-ribosyl)-4-imidazolecarboxamide ketol-isomerase (No1)
   1-(5-phospho-D-ribosyl)-5-[(5-phospho-D-ribosylamino)methylideneamino]imidazole-4-carboxamide + 8.6806e-06 prot_W0TE83 → 5-[(5-phospho-1-deoxy-D-ribulos-1-ylamino)methylideneamino]-1-(5-phospho-D-ribosyl)imidazole-4-carboxamide  (cytoplasm)
   Genes: HIS6 [KLMA_50477]

5. 5-[(5-phospho-1-deoxy-D-ribulos-1-ylamino)methylideneamino]-1-(5-phospho-D-ribosyl)imidazole-4-carboxamide[c]+L-glutamine[c]<=>AICAR[c]+D-erythro-1-(imidazol-4-yl)glycerol 3-phosphate[c]+L-glutamate[c] (No1)
   5-[(5-phospho-1-deoxy-D-ribulos-1-ylamino)methylideneamino]-1-(5-phospho-D-ribosyl)imidazole-4-carboxamide + L-glutamine + 2.0129e-06 prot_W0T7V7 → AICAR + D-erythro-1-(imidazol-4-yl)glycerol 3-phosphate + H+ + L-glutamate  (cytoplasm)
   Genes: HIS7 [KLMA_20413]

6. 5-[(5-phospho-1-deoxy-D-ribulos-1-ylamino)methylideneamino]-1-(5-phospho-D-ribosyl)imidazole-4-carboxamide[c]+L-glutamine[c]<=>AICAR[c]+D-erythro-1-(imidazol-4-yl)glycerol 3-phosphate[c]+L-glutamate[c] (reversible) (No1)
   AICAR + D-erythro-1-(imidazol-4-yl)glycerol 3-phosphate + H+ + L-glutamate + 9.5785e-05 prot_W0T7V7 → 5-[(5-phospho-1-deoxy-D-ribulos-1-ylamino)methylideneamino]-1-(5-phospho-D-ribosyl)imidazole-4-carboxamide + L-glutamine  (cytoplasm)
   Genes: HIS7 [KLMA_20413]

7. N-(5'-Phospho-D-ribosylformimino)-5-amino-1- (5''-phospho-D-ribosyl)-4-imidazolecarboxamide ketol-isomerase (reversible) (No1)
   5-[(5-phospho-1-deoxy-D-ribulos-1-ylamino)methylideneamino]-1-(5-phospho-D-ribosyl)imidazole-4-carboxamide + 8.6806e-06 prot_W0TE83 → 1-(5-phospho-D-ribosyl)-5-[(5-phospho-D-ribosylamino)methylideneamino]imidazole-4-carboxamide  (cytoplasm)
   Genes: HIS6 [KLMA_50477]

8. 1-(5-phospho-D-ribosyl)-AMP 1,6-hydrolase (reversible) (No1)
   1-(5-phospho-D-ribosyl)-5-[(5-phospho-D-ribosylamino)methylideneamino]imidazole-4-carboxamide + 7.9365e-06 prot_W0T294 → 1-(5-phosphoribosyl)-5-AMP + H2O  (cytoplasm)
   Genes: HIS4 [KLMA_10065]

9. D-erythro-1-(Imidazol-4-yl)glycerol 3-phosphate hydro-lyase (No1)
   D-erythro-1-(imidazol-4-yl)glycerol 3-phosphate + 2.7778e-07 prot_W0TAM2 → 3-(imidazol-4-yl)-2-oxopropyl dihydrogen phosphate + H2O  (cytoplasm)
   Genes: HIS3 [KLMA_50038]

10. 5-Amino-2-oxopentanoate:2-oxoglutarate aminotransferase (reversible) (No1)
   3-(imidazol-4-yl)-2-oxopropyl dihydrogen phosphate + L-glutamate + 8.9606e-08 prot_W0TI35 → 2-oxoglutarate + L-histidinol phosphate  (cytoplasm)
   Genes: HIS5 [KLMA_80165]

11. 5-Amino-2-oxopentanoate:2-oxoglutarate aminotransferase (No1)
   2-oxoglutarate + L-histidinol phosphate + 6.5206e-07 prot_W0TI35 → 3-(imidazol-4-yl)-2-oxopropyl dihydrogen phosphate + L-glutamate  (cytoplasm)
   Genes: HIS5 [KLMA_80165]

12. D-erythro-1-(Imidazol-4-yl)glycerol 3-phosphate hydro-lyase (reversible) (No1)
   3-(imidazol-4-yl)-2-oxopropyl dihydrogen phosphate + H2O + 2.7778e-07 prot_W0TAM2 → D-erythro-1-(imidazol-4-yl)glycerol 3-phosphate  (cytoplasm)
   Genes: HIS3 [KLMA_50038]

13. L-Histidinol-phosphate phosphohydrolase (No1)
   H2O + L-histidinol phosphate + 1.298e-07 prot_W0T4S5 → L-histidinol + phosphate  (cytoplasm)
   Genes: HIS2 [KLMA_10436]

14. L-Histidinol:NAD+ oxidoreductase (No1)
   L-histidinol + NAD + 7.9365e-06 prot_W0T294 → 2 H+ + L-histidinal + NADH  (cytoplasm)
   Genes: HIS4 [KLMA_10065]

15. L-histidinal:NAD+ oxidoreductase (No1)
   H2O + L-histidinal + NAD + 2.9741e-05 prot_W0T294 → H+ + L-histidine + NADH  (cytoplasm)
   Genes: HIS4 [KLMA_10065]

16. S-adenosyl-L-methionine:L-histidine N-methyltransferase (No1)
   L-histidine + S-adenosyl-L-methionine + 3.9683e-05 prot_W0T6H6 → H+ + N(pros)-methyl-L-histidine + S-adenosyl-L-homocysteine  (cytoplasm)
   Genes: RMT2 [KLMA_20552]

17. beta-Alanyl-N(pai)-methyl-L-histidine  hydrolase (reversible) (arm)
   beta-alanine + N(pros)-methyl-L-histidine → pmet_r_0761_REV  (cytoplasm)
   Genes: DUG1 [KLMA_30695] or DUG2 [KLMA_50084]

18. beta-Alanyl-N(pai)-methyl-L-histidine  hydrolase (reversible) (No1)
   8.3417e-09 prot_W0T9A7 + pmet_r_0761_REV → beta-alanyl-N(pi)-methyl-L-histidine + H2O  (cytoplasm)
   Genes: DUG1 [KLMA_30695]

19. beta-Alanyl-N(pai)-methyl-L-histidine  hydrolase (arm)
   beta-alanyl-N(pi)-methyl-L-histidine + H2O → pmet_r_0761  (cytoplasm)
   Genes: DUG1 [KLMA_30695] or DUG2 [KLMA_50084]

20. beta-Alanyl-N(pai)-methyl-L-histidine  hydrolase (No1)
   pmet_r_0761 + 8.3417e-09 prot_W0T9A7 → beta-alanine + N(pros)-methyl-L-histidine  (cytoplasm)
   Genes: DUG1 [KLMA_30695]

21. beta-Alanyl-N(pai)-methyl-L-histidine  hydrolase (No2)
   pmet_r_0761 + 7.3099e-09 prot_W0TCH2 → beta-alanine + N(pros)-methyl-L-histidine  (cytoplasm)
   Genes: DUG2 [KLMA_50084]

22. beta-Alanyl-N(pai)-methyl-L-histidine  hydrolase (reversible) (No2)
   7.3099e-09 prot_W0TCH2 + pmet_r_0761_REV → beta-alanyl-N(pi)-methyl-L-histidine + H2O  (cytoplasm)
   Genes: DUG2 [KLMA_50084]

23. L-Histidinol:NAD+ oxidoreductase (reversible) (No1)
   2 H+ + L-histidinal + NADH + 2.9741e-05 prot_W0T294 → L-histidinol + NAD  (cytoplasm)
   Genes: HIS4 [KLMA_10065]

24. 1H-Imidazole-4-ethanamine:oxygen oxidoreductase (deaminating) (copper-containing) (No1)
   H+ + H2O + histamine + oxygen + 2.924e-06 prot_W0TEW3 → ammonium + hydrogen peroxide + imidazole-4-acetaldehyde  (cytoplasm)
   Genes: AOI [KLMA_60327]

25. 3-Methylimidazole acetaldehyde:NAD+ oxidoreductase, EC 1.2.1.5
   H2O + methylimidazole acetaldehyde + NAD → H+ + methylimidazoleacetic acid + NADH  (cytoplasm)
   Genes: ALD2 [KLMA_20673] or ALD4 [KLMA_50012] or ALD5 [KLMA_40404] or ALD6 [KLMA_10742] or aldA [KLMA_20672]

26. 3-Methylimidazole acetaldehyde:NAD+ oxidoreductase (reversible), EC 1.2.1.5
   H+ + methylimidazoleacetic acid + NADH → H2O + methylimidazole acetaldehyde + NAD  (cytoplasm)
   Genes: ALD2 [KLMA_20673] or ALD4 [KLMA_50012] or ALD5 [KLMA_40404] or ALD6 [KLMA_10742] or aldA [KLMA_20672]

Subsystem: Histidine metabolism